Riboflavin metabolism in Lactiplantibacillus plantarum
Subsystem of Lactobacillus plantarum strain Kanjika2007 (Tjmoutinho/Lactobacillus), a genome-scale metabolic model of Lactiplantibacillus plantarum. It holds 8 reactions and 6 genes.
The model file names no subsystems; reactions are grouped by the subsystem or pathway that their identifiers have in BiGG, VMH, KEGG or MetaCyc, so a group may be only a fragment of its pathway.

- D-Ribulose5-phosphate → Formate + H+ + 3-4-dihydroxy-2-butanone4-phosphate in the cytosol. D-ribulose 5-phosphate formate-lyase (L-3,4-dihydroxybutan-2-one 4-phosphate-forming) (EC 4.1.99.12), encoded by 1590_._307_._peg_._111 and 1590_._307_._peg_._111.
- 4--1-D-Ribitylamino-5-aminouracil + 3-4-dihydroxy-2-butanone4-phosphate ⇌ 2 H2O + Phosphate + H+ + 6-7-Dimethyl-8--1-D-ribityllumazine in the cytosol. 5-amino-6-(D-ribitylamino)uracil butanedionetransferase (EC 2.5.1.78), encoded by 1590_._307_._peg_._112.
- H+ + 2 6-7-Dimethyl-8--1-D-ribityllumazine → Riboflavin + 4--1-D-Ribitylamino-5-aminouracil in the cytosol. 6,7-Dimethyl-8-(1-D-ribityl)lumazine:6,7-dimethyl-8-(1-D-ribityl)lumazine 2,3-butanediyltransferase (EC 2.5.1.9), encoded by 1590_._307_._peg_._110.
- ATP + Riboflavin ⇌ ADP + FMN + H+ in the cytosol. ATP:riboflavin 5'-phosphotransferase (EC 2.7.1.26), encoded by (1590_._307_._peg_._1882 or 1590_._307_._peg_._656) and (1590_._307_._peg_._1882 or 1590_._307_._peg_._656).
- ATP + FMN → PPi + FAD in the cytosol. ATP:FMN adenylyltransferase (EC 2.7.7.2), encoded by (1590_._307_._peg_._1882 or 1590_._307_._peg_._656) and (1590_._307_._peg_._1882 or 1590_._307_._peg_._656).
- 3 H2O + GTP → PPi + Formate + 3 H+ + 2,5-Diamino-6-(5'-phosphoribosylamino)-4-pyrimidineone in the cytosol. GTP 7,8-8,9-dihydrolase (diphosphate-forming) (EC 3.5.4.25), encoded by 1590_._307_._peg_._111.
- H2O + H+ + 2,5-Diamino-6-(5'-phosphoribosylamino)-4-pyrimidineone → NH3 + 5-Amino-6--5-phosphoribosylaminouracil in the cytosol. 2,5-Diamino-6-hydroxy-4-(5-phosphoribosylamino)-pyrimidine 2-aminohydrolase (EC 3.5.4.26), encoded by 1590_._307_._peg_._109 and 1590_._307_._peg_._109.
- NADP + 5-Amino-6--5-phosphoribitylaminouracil ⇌ NADPH + H+ + 5-Amino-6--5-phosphoribosylaminouracil in the cytosol. 5-amino-6-(5-phosphoribitylamino)uracil:NADP+ 1'-oxidoreductase (EC 1.1.1.193), encoded by 1590_._307_._peg_._109 or 1590_._307_._peg_._109.

Genes: 1590_._307_._peg_._111, 1590_._307_._peg_._1882, 1590_._307_._peg_._656, 1590_._307_._peg_._112, 1590_._307_._peg_._110, 1590_._307_._peg_._109